# Biosynthesis of nucleotide sugars - Delftia sp. UGAL515B_04
KEGG pathway delu01250
Organism: Delftia sp. UGAL515B_04 (Prokaryotes > Bacteria > Betaproteobacteria > Delftia)
Projected from a reference pathway through KEGG orthologs, so not all of it need apply to this organism.
Only part of this genome's gene assignments is listed here.
Class: Pathway map

## UDP-MurNAc biosynthesis, Fru-6P => UDP-MurNAc (module M00995, complete in this genome)
1. D-Fructose 6-phosphate => D-Glucosamine 6-phosphate. L-Glutamine + D-Fructose 6-phosphate <=> L-Glutamate + D-Glucosamine 6-phosphate (R00768, EC 2.6.1.16). Catalysed by glutamine---fructose-6-phosphate transaminase (isomerizing): glmS (OK021_09495).
2. D-Glucosamine 6-phosphate => alpha-D-Glucosamine 1-phosphate. Reaction R02060.
3. alpha-D-Glucosamine 1-phosphate => N-Acetyl-alpha-D-glucosamine 1-phosphate. Acetyl-CoA + alpha-D-Glucosamine 1-phosphate <=> CoA + N-Acetyl-alpha-D-glucosamine 1-phosphate (R05332, EC 2.3.1.157). Catalysed by bifunctional UDP-N-acetylglucosamine pyrophosphorylase / glucosamine-1-phosphate N-acetyltransferase: glmU (OK021_09475).
4. N-Acetyl-alpha-D-glucosamine 1-phosphate => UDP-N-acetyl-alpha-D-glucosamine. UTP + N-Acetyl-alpha-D-glucosamine 1-phosphate <=> Diphosphate + UDP-N-acetyl-alpha-D-glucosamine (R00416, EC 2.7.7.23). Catalysed by bifunctional UDP-N-acetylglucosamine pyrophosphorylase / glucosamine-1-phosphate N-acetyltransferase: glmU.
5. UDP-N-acetyl-alpha-D-glucosamine => UDP-N-acetyl-3-(1-carboxyvinyl)-D-glucosamine. Phosphoenolpyruvate + UDP-N-acetyl-alpha-D-glucosamine <=> UDP-N-acetyl-3-(1-carboxyvinyl)-D-glucosamine + Orthophosphate (R00660, EC 2.5.1.7). Catalysed by UDP-N-acetylglucosamine 1-carboxyvinyltransferase: murA (OK021_11620).
6. UDP-N-acetyl-3-(1-carboxyvinyl)-D-glucosamine => UDP-N-acetylmuramate. Reaction R03191 or R03192.

## Further reactions
dTDP-glucose => dTDP-4-oxo-6-deoxy-D-glucose. dTDP-glucose <=> dTDP-4-oxo-6-deoxy-D-glucose + H2O (R06513, EC 4.2.1.46). Catalysed by dTDP-glucose 4,6-dehydratase: rfbB (OK021_02045).
UDP-glucose <=> UDP-alpha-D-galactose (R00291, EC 5.1.3.2). Catalysed by UDP-glucose 4-epimerase: galE (OK021_11520).

## Modules complete in this genome
UDP-GlcNAc biosynthesis, prokaryotes, Fru-6P => UDP-GlcNAc (M00909)
UDP-MurNAc biosynthesis, Fru-6P => UDP-MurNAc (M00995)
